A KEGG organism pathway
Organism: Streptomyces sp. JH002 (Prokaryotes > Bacteria > Actinomycetota > Streptomyces)
Genes are placed on KEGG's reference pathway by orthology. The organism may not use every step.

Reaction sequence 1:
1) L-Glutamate => 4-Aminobutanoate. L-Glutamate <=> 4-Aminobutanoate + CO2 (R00261, EC 4.1.1.15). Catalysed by glutamate decarboxylase: H7827_14040.
2) 4-Aminobutanoate <=> Succinate semialdehyde. 4-Aminobutanoate + 2-Oxoglutarate <=> Succinate semialdehyde + L-Glutamate (R01648, EC 2.6.1.19). Catalysed by 4-aminobutyrate aminotransferase: H7827_03830; 4-aminobutyrate aminotransferase / (S)-3-amino-2-methylpropionate transaminase / 5-aminovalerate transaminase: gabT (H7827_05780).
3) Succinate semialdehyde => Succinate. Succinate semialdehyde + NAD+ + H2O <=> Succinate + NADH + H+ (R00713, EC 1.2.1.16). Catalysed by succinate-semialdehyde dehydrogenase / glutarate-semialdehyde dehydrogenase: H7827_11340. Alternatively: Succinate semialdehyde + NADP+ + H2O <=> Succinate + NADPH + H+ (R00714, EC 1.2.1.16, 1.2.1.79). Catalysed by succinate-semialdehyde dehydrogenase / glutarate-semialdehyde dehydrogenase: H7827_11340.

Further reactions:
L-Glutamate <=> Ammonia + 2-Oxoglutarate. L-Glutamate + NAD+ + H2O <=> 2-Oxoglutarate + Ammonia + NADH + H+ (R00243, EC 1.4.1.2). Catalysed by glutamate dehydrogenase: H7827_19545.
L-Glutamate <=> Ammonia + 2-Oxoglutarate. L-Glutamate + NADP+ + H2O <=> 2-Oxoglutarate + Ammonia + NADPH + H+ (R00248, EC 1.4.1.13). Catalysed by glutamate synthase (NADPH) large chain: gltB (H7827_23890); glutamate synthase (NADPH) small chain: H7827_23895.
L-Glutamine + 2-Oxoglutarate => L-Glutamate. 2 L-Glutamate + NADP+ <=> L-Glutamine + 2-Oxoglutarate + NADPH + H+ (R00114, EC 1.4.1.13). Catalysed by glutamate synthase (NADPH) large chain: gltB; glutamate synthase (NADPH) small chain: H7827_23895.
L-Glutamate => L-Glutamine. ATP + L-Glutamate + Ammonia <=> ADP + Orthophosphate + L-Glutamine (R00253, EC 6.3.1.2). Catalysed by glutamine synthetase: H7827_09885, H7827_22895, H7827_22965, glnA (H7827_22995), H7827_26435.
L-Glutamine => Ammonia + L-Glutamate. L-Glutamine + H2O <=> L-Glutamate + Ammonia (R00256, EC 3.5.1.2, 6.3.5.5). Catalysed by glutaminase: H7827_22385; carbamoyl-phosphate synthase large subunit: carB (H7827_27070); carbamoyl-phosphate synthase small subunit: carA (H7827_27065); phosphoribosylformylglycinamidine synthase subunit PurQ / glutaminase: purQ (H7827_13445).
L-Glutamine => Carbamoyl phosphate. 2 ATP + L-Glutamine + HCO3- + H2O <=> 2 ADP + Orthophosphate + L-Glutamate + Carbamoyl phosphate (R00575, EC 6.3.5.5). Catalysed by carbamoyl-phosphate synthase large subunit: carB; carbamoyl-phosphate synthase small subunit: carA.
L-Glutamine => D-Glucosamine 6-phosphate. L-Glutamine + D-Fructose 6-phosphate <=> L-Glutamate + D-Glucosamine 6-phosphate (R00768, EC 2.6.1.16). Catalysed by glutamine---fructose-6-phosphate transaminase (isomerizing): H7827_08000, glmS (H7827_08885).
L-Glutamine => 5-Phosphoribosylamine. 5-Phosphoribosylamine + Diphosphate + L-Glutamate <=> L-Glutamine + 5-Phospho-alpha-D-ribose 1-diphosphate + H2O (R01072, EC 2.4.2.14). Catalysed by amidophosphoribosyltransferase: purF (H7827_13315).
(S)-1-Pyrroline-5-carboxylate <=> L-Glutamate. (S)-1-Pyrroline-5-carboxylate + NAD+ + 2 H2O <=> L-Glutamate + NADH + H+ (R00707, EC 1.2.1.88). Catalysed by 1-pyrroline-5-carboxylate dehydrogenase: pruA (H7827_06295).
(S)-1-Pyrroline-5-carboxylate <=> L-Glutamate. (S)-1-Pyrroline-5-carboxylate + NADP+ + 2 H2O <=> L-Glutamate + NADPH + H+ (R00708, EC 1.2.1.88). Catalysed by 1-pyrroline-5-carboxylate dehydrogenase: pruA.
L-Alanine <=> Pyruvate. L-Alanine + 2-Oxoglutarate <=> Pyruvate + L-Glutamate (R00258, EC 2.6.1.2). Catalysed by alanine-synthesizing transaminase: H7827_09835.
Pyruvate => L-Alanine. L-Alanine + NAD+ + H2O <=> Pyruvate + Ammonia + NADH + H+ (R00396, EC 1.4.1.1). Catalysed by alanine dehydrogenase: ald (H7827_24900).
L-Aspartate <=> Oxaloacetate. L-Aspartate + 2-Oxoglutarate <=> Oxaloacetate + L-Glutamate (R00355, EC 2.6.1.1). Catalysed by aspartate aminotransferase: H7827_17800.
L-Aspartate => Oxaloacetate. L-Aspartate + H2O + Oxygen <=> Oxaloacetate + Ammonia + Hydrogen peroxide (R00357, EC 1.4.3.16). Catalysed by L-aspartate oxidase: H7827_16870.
L-Aspartate <=> L-Asparagine. ATP + L-Aspartate + L-Glutamine + H2O <=> AMP + Diphosphate + L-Asparagine + L-Glutamate (R00578, EC 6.3.5.4). Catalysed by asparagine synthase (glutamine-hydrolysing): H7827_02665, asnB (H7827_27485).
L-Aspartate => N6-(1,2-Dicarboxyethyl)-AMP. GTP + IMP + L-Aspartate <=> GDP + Orthophosphate + N6-(1,2-Dicarboxyethyl)-AMP (R01135, EC 6.3.4.4). Catalysed by adenylosuccinate synthase: H7827_13575.
N6-(1,2-Dicarboxyethyl)-AMP => Fumarate. N6-(1,2-Dicarboxyethyl)-AMP <=> Fumarate + AMP (R01083, EC 4.3.2.2). Catalysed by adenylosuccinate lyase: purB (H7827_00935), purB (H7827_09875).
L-Aspartate => N-Carbamoyl-L-aspartate. Carbamoyl phosphate + L-Aspartate <=> Orthophosphate + N-Carbamoyl-L-aspartate (R01397, EC 2.1.3.2). Catalysed by aspartate carbamoyltransferase catalytic subunit: H7827_27050.
L-Aspartate => N-(L-Arginino)succinate. ATP + L-Citrulline + L-Aspartate <=> AMP + Diphosphate + N-(L-Arginino)succinate (R01954, EC 6.3.4.5). Catalysed by argininosuccinate synthase: argG (H7827_00565).
N-(L-Arginino)succinate => Fumarate. N-(L-Arginino)succinate <=> Fumarate + L-Arginine (R01086, EC 4.3.2.1). Catalysed by argininosuccinate lyase: argH (H7827_01205), argH (H7827_26655).

Other genes on the map:
H7827_27435: asparagine synthetase

Name of this pathway: Alanine, aspartate and glutamate metabolism - Streptomyces sp. JH002
KEGG pathway strj00250
Class: Metabolism > Amino acid metabolism

Modules complete in this genome:
GABA (gamma-Aminobutyrate) shunt (M00027)
